modelPP_PHO (edkerk/pcSecYeastSpecies): Reactions with no subsystem (part 121 of 129)
Organism: Komagataella phaffii GS115
18092 reactions and 849 genes.

17575. PAS_chr2-2_0412 Misfolding (PAS_chr2-2_0412_misfold_c)
   PAS_chr2-2_0412_folding => PAS_chr2-2_0412_misfolding  (cytoplasm)

17576. PAS_chr2-2_0412 Misfolding (PAS_chr2-2_0412_degradation_misfolding_c)
   PAS_chr2-2_0412_misfolding => PAS_chr2-2_0412_subunit  (cytoplasm)

17577. r_PAS_chr2-2_0412_subunit_degradation
   258 H2O + 258 ATP + PAS_chr2-2_0412_subunit => 258 H+ + 258 Phosphate + 10 L-Glutamine + 20 L-Glutamate + 258 ADP + 7 L-Methionine + 11 L-Serine + 16 L-Alanine + 7 L-Aspartate + 5 Glycine + 10 L-Asparagine + 22 L-Arginine + L-Tryptophan + 9 L-Phenylalanine + 26 L-Lysine + 4 L-Tyrosine + 9 L-Threonine + 4 L-Cysteine + 15 L-Leucine + 3 L-Histidine + 10 L-Valine + 4 L-Proline + 7 L-Isoleucine  (cytoplasm)

17578. PAS_chr2-2_0476 folding into c (PAS_chr2-2_0476_folding_c)
   PAS_chr2-2_0476_peptide => PAS_chr2-2_0476_folding  (cytoplasm)

17579. PAS_chr2-2_0476 Misfolding (PAS_chr2-2_0476_misfold_c)
   PAS_chr2-2_0476_folding => PAS_chr2-2_0476_misfolding  (cytoplasm)

17580. PAS_chr2-2_0476 Misfolding (PAS_chr2-2_0476_degradation_misfolding_c)
   PAS_chr2-2_0476_misfolding => PAS_chr2-2_0476_subunit  (cytoplasm)

17581. r_PAS_chr2-2_0476_subunit_degradation
   534 H2O + 534 ATP + PAS_chr2-2_0476_subunit => 534 H+ + 534 Phosphate + 7 L-Glutamine + 60 L-Glutamate + 534 ADP + 4 L-Methionine + 29 L-Serine + 18 L-Alanine + 48 L-Aspartate + 29 Glycine + 11 L-Asparagine + 7 L-Arginine + L-Tryptophan + 11 L-Phenylalanine + 52 L-Lysine + 10 L-Tyrosine + 20 L-Threonine + L-Cysteine + 27 L-Leucine + 2 L-Histidine + 25 L-Valine + 25 L-Proline + 25 L-Isoleucine  (cytoplasm)

17582. PAS_chr3_0038 folding into c (PAS_chr3_0038_folding_c)
   PAS_chr3_0038_peptide => PAS_chr3_0038_folding  (cytoplasm)

17583. PAS_chr3_0038 Misfolding (PAS_chr3_0038_misfold_c)
   PAS_chr3_0038_folding => PAS_chr3_0038_misfolding  (cytoplasm)

17584. PAS_chr3_0038 Misfolding (PAS_chr3_0038_degradation_misfolding_c)
   PAS_chr3_0038_misfolding => PAS_chr3_0038_subunit  (cytoplasm)

17585. r_PAS_chr3_0038_subunit_degradation
   390 H2O + 390 ATP + PAS_chr3_0038_subunit => 390 H+ + 390 Phosphate + 19 L-Glutamine + 36 L-Glutamate + 390 ADP + 6 L-Methionine + 20 L-Serine + 12 L-Alanine + 12 L-Aspartate + 11 Glycine + 14 L-Asparagine + 20 L-Arginine + L-Tryptophan + 10 L-Phenylalanine + 28 L-Lysine + 5 L-Tyrosine + 10 L-Threonine + L-Cysteine + 31 L-Leucine + 5 L-Histidine + 26 L-Valine + 14 L-Proline + 20 L-Isoleucine  (cytoplasm)

17586. PAS_chr3_0054 folding into c (PAS_chr3_0054_folding_c)
   PAS_chr3_0054_peptide => PAS_chr3_0054_folding  (cytoplasm)

17587. PAS_chr3_0054 Misfolding (PAS_chr3_0054_misfold_c)
   PAS_chr3_0054_folding => PAS_chr3_0054_misfolding  (cytoplasm)

17588. PAS_chr3_0054 Misfolding (PAS_chr3_0054_degradation_misfolding_c)
   PAS_chr3_0054_misfolding => PAS_chr3_0054_subunit  (cytoplasm)

17589. r_PAS_chr3_0054_subunit_degradation
   235 H2O + 235 ATP + PAS_chr3_0054_subunit => 235 H+ + 235 Phosphate + 7 L-Glutamine + 13 L-Glutamate + 235 ADP + 5 L-Methionine + 11 L-Serine + 9 L-Alanine + 7 L-Aspartate + 6 Glycine + 4 L-Asparagine + 18 L-Arginine + 2 L-Tryptophan + 8 L-Phenylalanine + 16 L-Lysine + 11 L-Tyrosine + 13 L-Threonine + 12 L-Leucine + 5 L-Histidine + 15 L-Valine + 10 L-Proline + 10 L-Isoleucine  (cytoplasm)

17590. PAS_chr3_0091 folding into c (PAS_chr3_0091_folding_c)
   PAS_chr3_0091_peptide => PAS_chr3_0091_folding  (cytoplasm)

17591. PAS_chr3_0091 Misfolding (PAS_chr3_0091_misfold_c)
   PAS_chr3_0091_folding => PAS_chr3_0091_misfolding  (cytoplasm)

17592. PAS_chr3_0091 Misfolding (PAS_chr3_0091_degradation_misfolding_c)
   PAS_chr3_0091_misfolding => PAS_chr3_0091_subunit  (cytoplasm)

17593. r_PAS_chr3_0091_subunit_degradation
   265 H2O + 265 ATP + PAS_chr3_0091_subunit => 265 H+ + 265 Phosphate + 9 L-Glutamine + 15 L-Glutamate + 265 ADP + 4 L-Methionine + 10 L-Serine + 28 L-Alanine + 5 L-Aspartate + 10 Glycine + 9 L-Asparagine + 29 L-Arginine + 2 L-Tryptophan + 3 L-Phenylalanine + 24 L-Lysine + 5 L-Tyrosine + 9 L-Threonine + 15 L-Leucine + 7 L-Histidine + 7 L-Valine + 4 L-Proline + 10 L-Isoleucine  (cytoplasm)

17594. PAS_chr3_0117 folding into c (PAS_chr3_0117_folding_c)
   PAS_chr3_0117_peptide => PAS_chr3_0117_folding  (cytoplasm)

17595. PAS_chr3_0117 Misfolding (PAS_chr3_0117_misfold_c)
   PAS_chr3_0117_folding => PAS_chr3_0117_misfolding  (cytoplasm)

17596. PAS_chr3_0117 Misfolding (PAS_chr3_0117_degradation_misfolding_c)
   PAS_chr3_0117_misfolding => PAS_chr3_0117_subunit  (cytoplasm)

17597. r_PAS_chr3_0117_subunit_degradation
   1664 H2O + 1664 ATP + PAS_chr3_0117_subunit => 1664 H+ + 1664 Phosphate + 58 L-Glutamine + 103 L-Glutamate + 1664 ADP + 8 L-Methionine + 115 L-Serine + 58 L-Alanine + 93 L-Aspartate + 36 Glycine + 65 L-Asparagine + 60 L-Arginine + 7 L-Tryptophan + 73 L-Phenylalanine + 77 L-Lysine + 52 L-Tyrosine + 75 L-Threonine + 15 L-Cysteine + 140 L-Leucine + 22 L-Histidine + 69 L-Valine + 65 L-Proline + 90 L-Isoleucine  (cytoplasm)

17598. PAS_chr3_0194 folding into c (PAS_chr3_0194_folding_c)
   PAS_chr3_0194_peptide => PAS_chr3_0194_folding  (cytoplasm)

17599. PAS_chr3_0194 Misfolding (PAS_chr3_0194_misfold_c)
   PAS_chr3_0194_folding => PAS_chr3_0194_misfolding  (cytoplasm)

17600. PAS_chr3_0194 Misfolding (PAS_chr3_0194_degradation_misfolding_c)
   PAS_chr3_0194_misfolding => PAS_chr3_0194_subunit  (cytoplasm)

17601. r_PAS_chr3_0194_subunit_degradation
   137 H2O + 137 ATP + PAS_chr3_0194_subunit => 137 H+ + 137 Phosphate + 11 L-Glutamine + 2 L-Glutamate + 137 ADP + 2 L-Methionine + 2 L-Serine + 8 L-Alanine + 2 L-Aspartate + 9 Glycine + L-Asparagine + 7 L-Arginine + 5 L-Phenylalanine + 22 L-Lysine + 3 L-Tyrosine + 8 L-Threonine + 5 L-Cysteine + 7 L-Leucine + 4 L-Histidine + 7 L-Valine + L-Proline + L-Isoleucine  (cytoplasm)

17602. PAS_chr3_0202 folding into c (PAS_chr3_0202_folding_c)
   PAS_chr3_0202_peptide => PAS_chr3_0202_folding  (cytoplasm)

17603. PAS_chr3_0202 Misfolding (PAS_chr3_0202_misfold_c)
   PAS_chr3_0202_folding => PAS_chr3_0202_misfolding  (cytoplasm)

17604. PAS_chr3_0202 Misfolding (PAS_chr3_0202_degradation_misfolding_c)
   PAS_chr3_0202_misfolding => PAS_chr3_0202_subunit  (cytoplasm)

17605. r_PAS_chr3_0202_subunit_degradation
   633 H2O + 633 ATP + PAS_chr3_0202_subunit => 633 H+ + 633 Phosphate + 24 L-Glutamine + 30 L-Glutamate + 633 ADP + 15 L-Methionine + 31 L-Serine + 30 L-Alanine + 26 L-Aspartate + 30 Glycine + 28 L-Asparagine + 19 L-Arginine + 8 L-Tryptophan + 23 L-Phenylalanine + 44 L-Lysine + 16 L-Tyrosine + 24 L-Threonine + 5 L-Cysteine + 49 L-Leucine + 10 L-Histidine + 23 L-Valine + 27 L-Proline + 26 L-Isoleucine  (cytoplasm)

17606. PAS_chr3_0223 folding into c (PAS_chr3_0223_folding_c)
   PAS_chr3_0223_peptide => PAS_chr3_0223_folding  (cytoplasm)

17607. PAS_chr3_0223 Misfolding (PAS_chr3_0223_misfold_c)
   PAS_chr3_0223_folding => PAS_chr3_0223_misfolding  (cytoplasm)

17608. PAS_chr3_0223 Misfolding (PAS_chr3_0223_degradation_misfolding_c)
   PAS_chr3_0223_misfolding => PAS_chr3_0223_subunit  (cytoplasm)

17609. r_PAS_chr3_0223_subunit_degradation
   611 H2O + 611 ATP + PAS_chr3_0223_subunit => 611 H+ + 611 Phosphate + 14 L-Glutamine + 34 L-Glutamate + 611 ADP + 7 L-Methionine + 37 L-Serine + 32 L-Alanine + 30 L-Aspartate + 13 Glycine + 24 L-Asparagine + 30 L-Arginine + L-Tryptophan + 16 L-Phenylalanine + 29 L-Lysine + 22 L-Tyrosine + 27 L-Threonine + 2 L-Cysteine + 63 L-Leucine + 12 L-Histidine + 27 L-Valine + 15 L-Proline + 36 L-Isoleucine  (cytoplasm)

17610. PAS_chr3_0290_Post_translation_PSTA_sec_RAC_complex
   PAS_chr3_0290_peptide => PAS_chr3_0290_translocate_1  (cytoplasm)

17611. PAS_chr3_0290_Post_translation_PSTA_sec_Ssa1_Ydj1_Snl1_complex
   H2O + ATP + PAS_chr3_0290_translocate_1 => H+ + Phosphate + ADP + PAS_chr3_0290_translocate_2  (cytoplasm)

17612. PAS_chr3_0290_Post_translation_PSTA_sec_SEC61SEC63C_complex
   PAS_chr3_0290_translocate_2 => PAS_chr3_0290_translocate_3  (cytoplasm)

17613. PAS_chr3_0290_OG_EROG_Pmt2p_Pmt5p_Pmt1p_Pmt6p_Pmt4p_complex ER O-glycosylation (PAS_chr3_0290_OG_EROG_sec_Pmt2p_Pmt5p_Pmt1p_Pmt6p_Pmt4p_complex)
   3 Dolichyl phosphate D-mannose + PAS_chr3_0290 => 3 Dolichyl phosphate + PAS_chr3_0290_OG_M1  (endoplasmic reticulum)

17614. PAS_chr3_0290_OG_M1_ERNG_NG_OSTC_complex ER N-glycosylation (PAS_chr3_0290_ERNG_NG_sec_OSTC_complex)
   (Glc)3(GlcNAc)2(Man)9(PP-Dol)1 + PAS_chr3_0290_OG_M1 => Dolichyl phosphate + PAS_chr3_0290_OG_M1_G3M9  (endoplasmic reticulum)

17615. PAS_chr3_0290_OG_M1_ERNG_FLI_NG_Cwh41p_complex ER Glycan trimming I (PAS_chr3_0290_ERNG_FLI_NG_sec_Cwh41p_complex)
   H2O + PAS_chr3_0290_OG_M1_G3M9 => D-Glucose + PAS_chr3_0290_OG_M1_G2M9  (endoplasmic reticulum)

17616. PAS_chr3_0290_OG_M1_ERNG_FLII_NG_Rot2p_complex ER Glycan trimming II (PAS_chr3_0290_ERNG_FLII_NG_sec_Rot2p_complex)
   H2O + PAS_chr3_0290_OG_M1_G2M9 => D-Glucose + PAS_chr3_0290_OG_M1_G1M9  (endoplasmic reticulum)

17617. PAS_chr3_0290_OG_M1_ERNG_FLIII_NG_Rot2p_complex ER Glycan trimming III (PAS_chr3_0290_ERNG_FLIII_NG_sec_Rot2p_complex)
   H2O + PAS_chr3_0290_OG_M1_G1M9 => D-Glucose + PAS_chr3_0290_OG_M1_M9  (endoplasmic reticulum)

17618. PAS_chr3_0290_OG_M1_ERNG_FLIV_NG_Mns1p_complex ER demanosylation I (PAS_chr3_0290_ERNG_FLIV_NG_sec_Mns1p_complex)
   H2O + PAS_chr3_0290_OG_M1_M9 => D-Mannose + PAS_chr3_0290_OG_M1_M8  (endoplasmic reticulum)

17619. PAS_chr3_0290_OG_M1_M8_COPII_TransM_ERGL1B_sec_Sec12p_Sar1p_Sec23p_Sec24p_Bet1p_Bos1p_complex Pre budding complex forming for soluble proteins (PAS_chr3_0290_COPII_TransM_ERGL1B_sec_Sec12p_Sar1p_Sec23p_Sec24p_Bet1p_Bos1p_complex)
   H2O + GTP + PAS_chr3_0290_OG_M1_M8 => Phosphate + H+ + GDP + PAS_chr3_0290_OG_M1_M8_COP_coated  (endoplasmic reticulum)

17620. PAS_chr3_0290_OG_M1_M8_COPII_TransM_ERGL1B_sec_Sec12p_Sar1p_Shl23p_Lst1p_Bet1p_Bos1p_complex Pre budding complex forming for soluble proteins (PAS_chr3_0290_COPII_TransM_ERGL1B_sec_Sec12p_Sar1p_Shl23p_Lst1p_Bet1p_Bos1p_complex)
   H2O + GTP + PAS_chr3_0290_OG_M1_M8 => Phosphate + H+ + GDP + PAS_chr3_0290_OG_M1_M8_COP_coated  (endoplasmic reticulum)

17621. PAS chr3 0290 OG M1 M9 ERAD misfold sec Kar2p complex (PAS_chr3_0290_misfold_ERAD_sec_Kar2p_complex)
   7 ATP + 7 H2O + PAS_chr3_0290_OG_M1_M9 => 7 ADP + 7 Phosphate + 7 H+ + PAS_chr3_0290_OG_M1_M9_misf  (endoplasmic reticulum)

17622. PAS chr3 0290 OG M1 M9 ERAD2B (PAS_chr3_0290_ERAD2B)
   PAS_chr3_0290_OG_M1_M9_misf => PAS_chr3_0290_OG_M1_M9_misf_G1  (endoplasmic reticulum)

17623. PAS_chr3_0290_OG_M1_M9_ER demanosylation_s_ERAD3A_sec_Mns1p_complex (PAS_chr3_0290_ERAD3A_sec_Mns1p_complex)
   H2O + PAS_chr3_0290_OG_M1_M9_misf_G1 => D-Mannose + PAS_chr3_0290_OG_M1_M9_misf_G2  (endoplasmic reticulum)

17624. PAS_chr3_0290_OG_M1_M9_ERNG_FL_NG_Htm1p_Pdi1P complex ER demanosylation (PAS_chr3_0290_ERAD4A_sec_Mnl1p_Pdi1p_complex)
   H2O + PAS_chr3_0290_OG_M1_M9_misf_G2 => D-Mannose + PAS_chr3_0290_OG_M1_M9_misf_G3  (endoplasmic reticulum)

17625. PAS chr3 0290 OG M1 M9 GPImisfoldII (PAS_chr3_0290_ERAD5B)
   PAS_chr3_0290_OG_M1_M9_misf_G3 => PAS_chr3_0290_OG_M1_M9_misf_G4  (endoplasmic reticulum)

17626. PAS_chr3_0290_OG_M1_M9_Survaliancecplx formation of misfoled protein_Yos9p_Hrd3p_Hrd1p_Usa1p_Der1p (PAS_chr3_0290_ERADL_sec_Ubc6p_Ubc7p_Yos9p_Hrd1p_Hrd3p_Der1p_Usa1p_complex)
   PAS_chr3_0290_OG_M1_M9_misf_G4 => PAS_chr3_0290_OG_M1_M9_misf_G5  (endoplasmic reticulum)

17627. PAS chr3 0290 OG M1 M9 cycle accumulation (PAS_chr3_0290_cycle_accumulation)
   PAS_chr3_0290_OG_M1_M9_misf => PAS_chr3_0290_OG_M1_M9_misf2  (endoplasmic reticulum)

17628. PAS chr3 0290 OG M1 M9 cycle accumulation sec acc kar2p complex (PAS_chr3_0290_cycle_accumulation_sec_acc_Kar2p_complex)
   70 ATP + 70 H2O + PAS_chr3_0290_OG_M1_M9_misf2 => 70 ADP + 70 Phosphate + 70 H+ + PAS_chr3_0290_OG_M1_M9_misfolding_acc  (endoplasmic reticulum)

17629. PAS_chr3_0335 folding into c (PAS_chr3_0335_folding_c)
   PAS_chr3_0335_peptide => PAS_chr3_0335_folding  (cytoplasm)

17630. PAS_chr3_0335 Misfolding (PAS_chr3_0335_misfold_c)
   PAS_chr3_0335_folding => PAS_chr3_0335_misfolding  (cytoplasm)

17631. PAS_chr3_0335 Misfolding (PAS_chr3_0335_degradation_misfolding_c)
   PAS_chr3_0335_misfolding => PAS_chr3_0335_subunit  (cytoplasm)

17632. r_PAS_chr3_0335_subunit_degradation
   119 H2O + 119 ATP + PAS_chr3_0335_subunit => 119 H+ + 119 Phosphate + 4 L-Glutamine + 3 L-Glutamate + 119 ADP + 3 L-Methionine + 6 L-Serine + 13 L-Alanine + L-Aspartate + 8 Glycine + 8 L-Arginine + L-Tryptophan + L-Phenylalanine + 14 L-Lysine + 4 L-Tyrosine + 9 L-Threonine + 5 L-Cysteine + 3 L-Leucine + L-Histidine + 6 L-Valine + 3 L-Isoleucine  (cytoplasm)

17633. PAS_chr3_0432 folding into c (PAS_chr3_0432_folding_c)
   PAS_chr3_0432_peptide => PAS_chr3_0432_folding  (cytoplasm)

17634. PAS_chr3_0432 Misfolding (PAS_chr3_0432_misfold_c)
   PAS_chr3_0432_folding => PAS_chr3_0432_misfolding  (cytoplasm)

17635. PAS_chr3_0432 Misfolding (PAS_chr3_0432_degradation_misfolding_c)
   PAS_chr3_0432_misfolding => PAS_chr3_0432_subunit  (cytoplasm)

17636. r_PAS_chr3_0432_subunit_degradation
   1886 H2O + 1886 ATP + PAS_chr3_0432_subunit => 1886 H+ + 1886 Phosphate + 73 L-Glutamine + 113 L-Glutamate + 1886 ADP + 22 L-Methionine + 105 L-Serine + 73 L-Alanine + 77 L-Aspartate + 83 Glycine + 74 L-Asparagine + 70 L-Arginine + 13 L-Tryptophan + 73 L-Phenylalanine + 110 L-Lysine + 52 L-Tyrosine + 78 L-Threonine + 7 L-Cysteine + 127 L-Leucine + 31 L-Histidine + 103 L-Valine + 74 L-Proline + 94 L-Isoleucine  (cytoplasm)

17637. PAS_chr3_0450 folding into c (PAS_chr3_0450_folding_c)
   PAS_chr3_0450_peptide => PAS_chr3_0450_folding  (cytoplasm)

17638. PAS_chr3_0450 Misfolding (PAS_chr3_0450_misfold_c)
   PAS_chr3_0450_folding => PAS_chr3_0450_misfolding  (cytoplasm)

17639. PAS_chr3_0450 Misfolding (PAS_chr3_0450_degradation_misfolding_c)
   PAS_chr3_0450_misfolding => PAS_chr3_0450_subunit  (cytoplasm)

17640. r_PAS_chr3_0450_subunit_degradation
   328 H2O + 328 ATP + PAS_chr3_0450_subunit => 328 H+ + 328 Phosphate + 12 L-Glutamine + 20 L-Glutamate + 328 ADP + 3 L-Methionine + 16 L-Serine + 25 L-Alanine + 14 L-Aspartate + 16 Glycine + 11 L-Asparagine + 13 L-Arginine + L-Tryptophan + 6 L-Phenylalanine + 20 L-Lysine + 8 L-Tyrosine + 14 L-Threonine + L-Cysteine + 22 L-Leucine + 3 L-Histidine + 24 L-Valine + 8 L-Proline + 17 L-Isoleucine  (cytoplasm)

17641. PAS_chr3_0457 folding into c (PAS_chr3_0457_folding_c)
   PAS_chr3_0457_peptide => PAS_chr3_0457_folding  (cytoplasm)

17642. PAS_chr3_0457 Misfolding (PAS_chr3_0457_misfold_c)
   PAS_chr3_0457_folding => PAS_chr3_0457_misfolding  (cytoplasm)

17643. PAS_chr3_0457 Misfolding (PAS_chr3_0457_degradation_misfolding_c)
   PAS_chr3_0457_misfolding => PAS_chr3_0457_subunit  (cytoplasm)

17644. r_PAS_chr3_0457_subunit_degradation
   521 H2O + 521 ATP + PAS_chr3_0457_subunit => 521 H+ + 521 Phosphate + 14 L-Glutamine + 29 L-Glutamate + 521 ADP + 5 L-Methionine + 25 L-Serine + 29 L-Alanine + 31 L-Aspartate + 22 Glycine + 22 L-Asparagine + 10 L-Arginine + 3 L-Tryptophan + 14 L-Phenylalanine + 38 L-Lysine + 22 L-Tyrosine + 18 L-Threonine + 4 L-Cysteine + 53 L-Leucine + 7 L-Histidine + 18 L-Valine + 11 L-Proline + 27 L-Isoleucine  (cytoplasm)

17645. PAS_chr3_0549 folding into c (PAS_chr3_0549_folding_c)
   PAS_chr3_0549_peptide => PAS_chr3_0549_folding  (cytoplasm)

17646. PAS_chr3_0549 Misfolding (PAS_chr3_0549_misfold_c)
   PAS_chr3_0549_folding => PAS_chr3_0549_misfolding  (cytoplasm)

17647. PAS_chr3_0549 Misfolding (PAS_chr3_0549_degradation_misfolding_c)
   PAS_chr3_0549_misfolding => PAS_chr3_0549_subunit  (cytoplasm)

17648. r_PAS_chr3_0549_subunit_degradation
   430 H2O + 430 ATP + PAS_chr3_0549_subunit => 430 H+ + 430 Phosphate + 7 L-Glutamine + 24 L-Glutamate + 430 ADP + 10 L-Methionine + 19 L-Serine + 15 L-Alanine + 25 L-Aspartate + 13 Glycine + 12 L-Asparagine + 19 L-Arginine + 4 L-Tryptophan + 16 L-Phenylalanine + 29 L-Lysine + 23 L-Tyrosine + 13 L-Threonine + 2 L-Cysteine + 34 L-Leucine + 10 L-Histidine + 25 L-Valine + 15 L-Proline + 17 L-Isoleucine  (cytoplasm)

17649. PAS_chr3_0596 folding into c (PAS_chr3_0596_folding_c)
   PAS_chr3_0596_peptide => PAS_chr3_0596_folding  (cytoplasm)

17650. PAS_chr3_0596 Misfolding (PAS_chr3_0596_misfold_c)
   PAS_chr3_0596_folding => PAS_chr3_0596_misfolding  (cytoplasm)

17651. PAS_chr3_0596 Misfolding (PAS_chr3_0596_degradation_misfolding_c)
   PAS_chr3_0596_misfolding => PAS_chr3_0596_subunit  (cytoplasm)

17652. r_PAS_chr3_0596_subunit_degradation
   113 H2O + 113 ATP + PAS_chr3_0596_subunit => 113 H+ + 113 Phosphate + 3 L-Glutamine + 6 L-Glutamate + 113 ADP + 2 L-Methionine + 7 L-Serine + 9 L-Alanine + 6 L-Aspartate + 6 Glycine + 8 L-Asparagine + 8 L-Arginine + L-Tryptophan + L-Phenylalanine + 4 L-Lysine + 3 L-Tyrosine + 3 L-Threonine + L-Cysteine + 7 L-Leucine + L-Histidine + 6 L-Valine + L-Proline + 5 L-Isoleucine  (cytoplasm)

17653. PAS_chr3_0672 folding into c (PAS_chr3_0672_folding_c)
   PAS_chr3_0672_peptide => PAS_chr3_0672_folding  (cytoplasm)

17654. PAS_chr3_0672 Misfolding (PAS_chr3_0672_misfold_c)
   PAS_chr3_0672_folding => PAS_chr3_0672_misfolding  (cytoplasm)

17655. PAS_chr3_0672 Misfolding (PAS_chr3_0672_degradation_misfolding_c)
   PAS_chr3_0672_misfolding => PAS_chr3_0672_subunit  (cytoplasm)

17656. r_PAS_chr3_0672_subunit_degradation
   1077 H2O + 1077 ATP + PAS_chr3_0672_subunit => 1077 H+ + 1077 Phosphate + 32 L-Glutamine + 64 L-Glutamate + 1077 ADP + 20 L-Methionine + 60 L-Serine + 46 L-Alanine + 50 L-Aspartate + 40 Glycine + 40 L-Asparagine + 45 L-Arginine + 5 L-Tryptophan + 27 L-Phenylalanine + 68 L-Lysine + 20 L-Tyrosine + 45 L-Threonine + 7 L-Cysteine + 90 L-Leucine + 11 L-Histidine + 61 L-Valine + 41 L-Proline + 58 L-Isoleucine  (cytoplasm)

17657. PAS_chr3_0699 folding into c (PAS_chr3_0699_folding_c)
   PAS_chr3_0699_peptide => PAS_chr3_0699_folding  (cytoplasm)

17658. PAS_chr3_0699 Misfolding (PAS_chr3_0699_misfold_c)
   PAS_chr3_0699_folding => PAS_chr3_0699_misfolding  (cytoplasm)

17659. PAS_chr3_0699 Misfolding (PAS_chr3_0699_degradation_misfolding_c)
   PAS_chr3_0699_misfolding => PAS_chr3_0699_subunit  (cytoplasm)

17660. r_PAS_chr3_0699_subunit_degradation
   334 H2O + 334 ATP + PAS_chr3_0699_subunit => 334 H+ + 334 Phosphate + 11 L-Glutamine + 23 L-Glutamate + 334 ADP + 3 L-Methionine + 17 L-Serine + 20 L-Alanine + 21 L-Aspartate + 24 Glycine + 11 L-Asparagine + 13 L-Arginine + 2 L-Tryptophan + 8 L-Phenylalanine + 15 L-Lysine + 11 L-Tyrosine + 7 L-Threonine + 3 L-Cysteine + 14 L-Leucine + 5 L-Histidine + 21 L-Valine + 8 L-Proline + 21 L-Isoleucine  (cytoplasm)

17661. PAS_chr3_0710 folding into c (PAS_chr3_0710_folding_c)
   PAS_chr3_0710_peptide => PAS_chr3_0710_folding  (cytoplasm)

17662. PAS_chr3_0710 Misfolding (PAS_chr3_0710_misfold_c)
   PAS_chr3_0710_folding => PAS_chr3_0710_misfolding  (cytoplasm)

17663. PAS_chr3_0710 Misfolding (PAS_chr3_0710_degradation_misfolding_c)
   PAS_chr3_0710_misfolding => PAS_chr3_0710_subunit  (cytoplasm)

17664. r_PAS_chr3_0710_subunit_degradation
   191 H2O + 191 ATP + PAS_chr3_0710_subunit => 191 H+ + 191 Phosphate + 3 L-Glutamine + 4 L-Glutamate + 191 ADP + 3 L-Methionine + 13 L-Serine + 11 L-Alanine + 12 L-Aspartate + 7 Glycine + 5 L-Asparagine + 3 L-Arginine + 3 L-Tryptophan + 5 L-Phenylalanine + 12 L-Lysine + 7 L-Tyrosine + 8 L-Threonine + 3 L-Cysteine + 12 L-Leucine + 4 L-Histidine + 5 L-Valine + 15 L-Proline + 13 L-Isoleucine  (cytoplasm)

17665. PAS_chr3_0748 folding into c (PAS_chr3_0748_folding_c)
   PAS_chr3_0748_peptide => PAS_chr3_0748_folding  (cytoplasm)

17666. PAS_chr3_0748 Misfolding (PAS_chr3_0748_misfold_c)
   PAS_chr3_0748_folding => PAS_chr3_0748_misfolding  (cytoplasm)

17667. PAS_chr3_0748 Misfolding (PAS_chr3_0748_degradation_misfolding_c)
   PAS_chr3_0748_misfolding => PAS_chr3_0748_subunit  (cytoplasm)

17668. r_PAS_chr3_0748_subunit_degradation
   280 H2O + 280 ATP + PAS_chr3_0748_subunit => 280 H+ + 280 Phosphate + 6 L-Glutamine + 10 L-Glutamate + 280 ADP + 5 L-Methionine + 15 L-Serine + 21 L-Alanine + 12 L-Aspartate + 22 Glycine + 11 L-Asparagine + 6 L-Arginine + 2 L-Tryptophan + 6 L-Phenylalanine + 14 L-Lysine + 11 L-Tyrosine + 16 L-Threonine + 5 L-Cysteine + 12 L-Leucine + 5 L-Histidine + 16 L-Valine + 4 L-Proline + 18 L-Isoleucine  (cytoplasm)

17669. PAS_chr3_0762 folding into c (PAS_chr3_0762_folding_c)
   PAS_chr3_0762_peptide => PAS_chr3_0762_folding  (cytoplasm)

17670. PAS_chr3_0762 Misfolding (PAS_chr3_0762_misfold_c)
   PAS_chr3_0762_folding => PAS_chr3_0762_misfolding  (cytoplasm)

17671. PAS_chr3_0762 Misfolding (PAS_chr3_0762_degradation_misfolding_c)
   PAS_chr3_0762_misfolding => PAS_chr3_0762_subunit  (cytoplasm)

17672. r_PAS_chr3_0762_subunit_degradation
   287 H2O + 287 ATP + PAS_chr3_0762_subunit => 287 H+ + 287 Phosphate + 10 L-Glutamine + 17 L-Glutamate + 287 ADP + 4 L-Methionine + 15 L-Serine + 24 L-Alanine + 10 L-Aspartate + 9 Glycine + 11 L-Asparagine + 17 L-Arginine + L-Tryptophan + 5 L-Phenylalanine + 16 L-Lysine + 5 L-Tyrosine + 11 L-Threonine + 2 L-Cysteine + 17 L-Leucine + 3 L-Histidine + 21 L-Valine + 6 L-Proline + 18 L-Isoleucine  (cytoplasm)

17673. PAS_chr3_0776 folding into c (PAS_chr3_0776_folding_c)
   PAS_chr3_0776_peptide => PAS_chr3_0776_folding  (cytoplasm)

17674. PAS_chr3_0776 Misfolding (PAS_chr3_0776_misfold_c)
   PAS_chr3_0776_folding => PAS_chr3_0776_misfolding  (cytoplasm)

17675. PAS_chr3_0776 Misfolding (PAS_chr3_0776_degradation_misfolding_c)
   PAS_chr3_0776_misfolding => PAS_chr3_0776_subunit  (cytoplasm)

17676. r_PAS_chr3_0776_subunit_degradation
   2741 H2O + 2741 ATP + PAS_chr3_0776_subunit => 2741 H+ + 2741 Phosphate + 74 L-Glutamine + 137 L-Glutamate + 2741 ADP + 33 L-Methionine + 205 L-Serine + 88 L-Alanine + 123 L-Aspartate + 72 Glycine + 125 L-Asparagine + 61 L-Arginine + 20 L-Tryptophan + 114 L-Phenylalanine + 155 L-Lysine + 89 L-Tyrosine + 106 L-Threonine + 25 L-Cysteine + 263 L-Leucine + 53 L-Histidine + 114 L-Valine + 85 L-Proline + 168 L-Isoleucine  (cytoplasm)

17677. PAS_chr3_0898 folding into c (PAS_chr3_0898_folding_c)
   PAS_chr3_0898_peptide => PAS_chr3_0898_folding  (cytoplasm)

17678. PAS_chr3_0898 Misfolding (PAS_chr3_0898_misfold_c)
   PAS_chr3_0898_folding => PAS_chr3_0898_misfolding  (cytoplasm)

17679. PAS_chr3_0898 Misfolding (PAS_chr3_0898_degradation_misfolding_c)
   PAS_chr3_0898_misfolding => PAS_chr3_0898_subunit  (cytoplasm)

17680. r_PAS_chr3_0898_subunit_degradation
   1189 H2O + 1189 ATP + PAS_chr3_0898_subunit => 1189 H+ + 1189 Phosphate + 35 L-Glutamine + 87 L-Glutamate + 1189 ADP + 22 L-Methionine + 84 L-Serine + 54 L-Alanine + 58 L-Aspartate + 48 Glycine + 40 L-Asparagine + 26 L-Arginine + 7 L-Tryptophan + 25 L-Phenylalanine + 59 L-Lysine + 29 L-Tyrosine + 51 L-Threonine + 7 L-Cysteine + 127 L-Leucine + 16 L-Histidine + 59 L-Valine + 28 L-Proline + 54 L-Isoleucine  (cytoplasm)

17681. PAS_chr3_1057 folding into c (PAS_chr3_1057_folding_c)
   PAS_chr3_1057_peptide => PAS_chr3_1057_folding  (cytoplasm)

17682. PAS_chr3_1057 Misfolding (PAS_chr3_1057_misfold_c)
   PAS_chr3_1057_folding => PAS_chr3_1057_misfolding  (cytoplasm)

17683. PAS_chr3_1057 Misfolding (PAS_chr3_1057_degradation_misfolding_c)
   PAS_chr3_1057_misfolding => PAS_chr3_1057_subunit  (cytoplasm)

17684. r_PAS_chr3_1057_subunit_degradation
   171 H2O + 171 ATP + PAS_chr3_1057_subunit => 171 H+ + 171 Phosphate + 5 L-Glutamine + 6 L-Glutamate + 171 ADP + 3 L-Methionine + 9 L-Serine + 10 L-Alanine + 4 L-Aspartate + 8 Glycine + 6 L-Asparagine + 14 L-Arginine + L-Tryptophan + 3 L-Phenylalanine + 16 L-Lysine + 5 L-Tyrosine + 6 L-Threonine + L-Cysteine + 9 L-Leucine + 7 L-Histidine + 9 L-Valine + 4 L-Proline + 7 L-Isoleucine  (cytoplasm)

17685. PAS_chr3_1069 folding into c (PAS_chr3_1069_folding_c)
   PAS_chr3_1069_peptide => PAS_chr3_1069_folding  (cytoplasm)

17686. PAS_chr3_1069 Misfolding (PAS_chr3_1069_misfold_c)
   PAS_chr3_1069_folding => PAS_chr3_1069_misfolding  (cytoplasm)

17687. PAS_chr3_1069 Misfolding (PAS_chr3_1069_degradation_misfolding_c)
   PAS_chr3_1069_misfolding => PAS_chr3_1069_subunit  (cytoplasm)

17688. r_PAS_chr3_1069_subunit_degradation
   565 H2O + 565 ATP + PAS_chr3_1069_subunit => 565 H+ + 565 Phosphate + 22 L-Glutamine + 36 L-Glutamate + 565 ADP + 10 L-Methionine + 47 L-Serine + 27 L-Alanine + 26 L-Aspartate + 10 Glycine + 21 L-Asparagine + 16 L-Arginine + 2 L-Tryptophan + 16 L-Phenylalanine + 40 L-Lysine + 17 L-Tyrosine + 13 L-Threonine + 4 L-Cysteine + 63 L-Leucine + 6 L-Histidine + 21 L-Valine + 7 L-Proline + 32 L-Isoleucine  (cytoplasm)

17689. PAS_chr3_1083 folding into c (PAS_chr3_1083_folding_c)
   PAS_chr3_1083_peptide => PAS_chr3_1083_folding  (cytoplasm)

17690. PAS_chr3_1083 Misfolding (PAS_chr3_1083_misfold_c)
   PAS_chr3_1083_folding => PAS_chr3_1083_misfolding  (cytoplasm)

17691. PAS_chr3_1083 Misfolding (PAS_chr3_1083_degradation_misfolding_c)
   PAS_chr3_1083_misfolding => PAS_chr3_1083_subunit  (cytoplasm)

17692. r_PAS_chr3_1083_subunit_degradation
   347 H2O + 347 ATP + PAS_chr3_1083_subunit => 347 H+ + 347 Phosphate + 10 L-Glutamine + 22 L-Glutamate + 347 ADP + 8 L-Methionine + 20 L-Serine + 17 L-Alanine + 22 L-Aspartate + 20 Glycine + 14 L-Asparagine + 13 L-Arginine + 13 L-Phenylalanine + 16 L-Lysine + 3 L-Tyrosine + 14 L-Threonine + 26 L-Leucine + 10 L-Histidine + 13 L-Valine + 10 L-Proline + 17 L-Isoleucine  (cytoplasm)

17693. PAS_chr3_1176 folding into c (PAS_chr3_1176_folding_c)
   PAS_chr3_1176_peptide => PAS_chr3_1176_folding  (cytoplasm)

17694. PAS_chr3_1176 Misfolding (PAS_chr3_1176_misfold_c)
   PAS_chr3_1176_folding => PAS_chr3_1176_misfolding  (cytoplasm)

17695. PAS_chr3_1176 Misfolding (PAS_chr3_1176_degradation_misfolding_c)
   PAS_chr3_1176_misfolding => PAS_chr3_1176_subunit  (cytoplasm)

17696. r_PAS_chr3_1176_subunit_degradation
   549 H2O + 549 ATP + PAS_chr3_1176_subunit => 549 H+ + 549 Phosphate + 24 L-Glutamine + 50 L-Glutamate + 549 ADP + 8 L-Methionine + 32 L-Serine + 27 L-Alanine + 56 L-Aspartate + 22 Glycine + 11 L-Asparagine + 20 L-Arginine + 3 L-Tryptophan + 18 L-Phenylalanine + 49 L-Lysine + 15 L-Tyrosine + 7 L-Threonine + 34 L-Leucine + 2 L-Histidine + 12 L-Valine + 16 L-Proline + 18 L-Isoleucine  (cytoplasm)

17697. PAS_chr3_1200 folding into c (PAS_chr3_1200_folding_c)
   PAS_chr3_1200_peptide => PAS_chr3_1200_folding  (cytoplasm)

17698. PAS_chr3_1200 Misfolding (PAS_chr3_1200_misfold_c)
   PAS_chr3_1200_folding => PAS_chr3_1200_misfolding  (cytoplasm)

17699. PAS_chr3_1200 Misfolding (PAS_chr3_1200_degradation_misfolding_c)
   PAS_chr3_1200_misfolding => PAS_chr3_1200_subunit  (cytoplasm)

17700. r_PAS_chr3_1200_subunit_degradation
   187 H2O + 187 ATP + PAS_chr3_1200_subunit => 187 H+ + 187 Phosphate + 5 L-Glutamine + 17 L-Glutamate + 187 ADP + 2 L-Methionine + 14 L-Serine + 14 L-Alanine + 10 L-Aspartate + 8 Glycine + 3 L-Asparagine + 6 L-Arginine + 2 L-Tryptophan + L-Phenylalanine + 9 L-Lysine + L-Tyrosine + 3 L-Threonine + 5 L-Cysteine + 15 L-Leucine + 2 L-Histidine + 18 L-Valine + 2 L-Proline + 8 L-Isoleucine  (cytoplasm)

17701. PAS_chr4_0041 folding into c (PAS_chr4_0041_folding_c)
   PAS_chr4_0041_peptide => PAS_chr4_0041_folding  (cytoplasm)

17702. PAS_chr4_0041 Misfolding (PAS_chr4_0041_misfold_c)
   PAS_chr4_0041_folding => PAS_chr4_0041_misfolding  (cytoplasm)

17703. PAS_chr4_0041 Misfolding (PAS_chr4_0041_degradation_misfolding_c)
   PAS_chr4_0041_misfolding => PAS_chr4_0041_subunit  (cytoplasm)

17704. r_PAS_chr4_0041_subunit_degradation
   167 H2O + 167 ATP + PAS_chr4_0041_subunit => 167 H+ + 167 Phosphate + 5 L-Glutamine + 12 L-Glutamate + 167 ADP + 2 L-Methionine + 8 L-Serine + 5 L-Alanine + 8 L-Aspartate + 7 Glycine + 6 L-Asparagine + 5 L-Arginine + L-Tryptophan + 7 L-Phenylalanine + 13 L-Lysine + 9 L-Tyrosine + 10 L-Threonine + 8 L-Leucine + 2 L-Histidine + 6 L-Valine + 4 L-Proline + 12 L-Isoleucine  (cytoplasm)

17705. PAS_chr4_0066 folding into c (PAS_chr4_0066_folding_c)
   PAS_chr4_0066_peptide => PAS_chr4_0066_folding  (cytoplasm)

17706. PAS_chr4_0066 Misfolding (PAS_chr4_0066_misfold_c)
   PAS_chr4_0066_folding => PAS_chr4_0066_misfolding  (cytoplasm)

17707. PAS_chr4_0066 Misfolding (PAS_chr4_0066_degradation_misfolding_c)
   PAS_chr4_0066_misfolding => PAS_chr4_0066_subunit  (cytoplasm)

17708. r_PAS_chr4_0066_subunit_degradation
   325 H2O + 325 ATP + PAS_chr4_0066_subunit => 325 H+ + 325 Phosphate + 9 L-Glutamine + 18 L-Glutamate + 325 ADP + 9 L-Methionine + 20 L-Serine + 27 L-Alanine + 15 L-Aspartate + 15 Glycine + 7 L-Asparagine + 13 L-Arginine + L-Tryptophan + 11 L-Phenylalanine + 18 L-Lysine + 12 L-Tyrosine + 12 L-Threonine + L-Cysteine + 19 L-Leucine + 2 L-Histidine + 15 L-Valine + 9 L-Proline + 18 L-Isoleucine  (cytoplasm)

17709. PAS_chr4_0082 folding into c (PAS_chr4_0082_folding_c)
   PAS_chr4_0082_peptide => PAS_chr4_0082_folding  (cytoplasm)

17710. PAS_chr4_0082 Misfolding (PAS_chr4_0082_misfold_c)
   PAS_chr4_0082_folding => PAS_chr4_0082_misfolding  (cytoplasm)

17711. PAS_chr4_0082 Misfolding (PAS_chr4_0082_degradation_misfolding_c)
   PAS_chr4_0082_misfolding => PAS_chr4_0082_subunit  (cytoplasm)

17712. r_PAS_chr4_0082_subunit_degradation
   553 H2O + 553 ATP + PAS_chr4_0082_subunit => 553 H+ + 553 Phosphate + 16 L-Glutamine + 35 L-Glutamate + 553 ADP + 6 L-Methionine + 32 L-Serine + 27 L-Alanine + 36 L-Aspartate + 36 Glycine + 20 L-Asparagine + 10 L-Arginine + 9 L-Tryptophan + 19 L-Phenylalanine + 15 L-Lysine + 7 L-Tyrosine + 33 L-Threonine + 3 L-Cysteine + 32 L-Leucine + 9 L-Histidine + 34 L-Valine + 15 L-Proline + 33 L-Isoleucine  (cytoplasm)

17713. PAS_chr4_0094 folding into c (PAS_chr4_0094_folding_c)
   PAS_chr4_0094_peptide => PAS_chr4_0094_folding  (cytoplasm)

17714. PAS_chr4_0094 Misfolding (PAS_chr4_0094_misfold_c)
   PAS_chr4_0094_folding => PAS_chr4_0094_misfolding  (cytoplasm)

17715. PAS_chr4_0094 Misfolding (PAS_chr4_0094_degradation_misfolding_c)
   PAS_chr4_0094_misfolding => PAS_chr4_0094_subunit  (cytoplasm)

17716. r_PAS_chr4_0094_subunit_degradation
   306 H2O + 306 ATP + PAS_chr4_0094_subunit => 306 H+ + 306 Phosphate + 13 L-Glutamine + 19 L-Glutamate + 306 ADP + 5 L-Methionine + 9 L-Serine + 20 L-Alanine + 11 L-Aspartate + 16 Glycine + 7 L-Asparagine + 24 L-Arginine + 8 L-Phenylalanine + 30 L-Lysine + 6 L-Tyrosine + 8 L-Threonine + 3 L-Cysteine + 17 L-Leucine + 4 L-Histidine + 14 L-Valine + 8 L-Proline + 15 L-Isoleucine  (cytoplasm)

17717. PAS_chr4_0107 folding into c (PAS_chr4_0107_folding_c)
   PAS_chr4_0107_peptide => PAS_chr4_0107_folding  (cytoplasm)

17718. PAS_chr4_0107 Misfolding (PAS_chr4_0107_misfold_c)
   PAS_chr4_0107_folding => PAS_chr4_0107_misfolding  (cytoplasm)

17719. PAS_chr4_0107 Misfolding (PAS_chr4_0107_degradation_misfolding_c)
   PAS_chr4_0107_misfolding => PAS_chr4_0107_subunit  (cytoplasm)

17720. r_PAS_chr4_0107_subunit_degradation
   330 H2O + 330 ATP + PAS_chr4_0107_subunit => 330 H+ + 330 Phosphate + 8 L-Glutamine + 9 L-Glutamate + 330 ADP + 3 L-Methionine + 13 L-Serine + 23 L-Alanine + 8 L-Aspartate + 36 Glycine + 12 L-Asparagine + 24 L-Arginine + L-Tryptophan + 5 L-Phenylalanine + 21 L-Lysine + 5 L-Tyrosine + 14 L-Threonine + 16 L-Leucine + 8 L-Histidine + 17 L-Valine + 11 L-Proline + 21 L-Isoleucine  (cytoplasm)

17721. PAS_chr4_0131 folding into c (PAS_chr4_0131_folding_c)
   PAS_chr4_0131_peptide => PAS_chr4_0131_folding  (cytoplasm)

17722. PAS_chr4_0131 Misfolding (PAS_chr4_0131_misfold_c)
   PAS_chr4_0131_folding => PAS_chr4_0131_misfolding  (cytoplasm)

17723. PAS_chr4_0131 Misfolding (PAS_chr4_0131_degradation_misfolding_c)
   PAS_chr4_0131_misfolding => PAS_chr4_0131_subunit  (cytoplasm)

17724. r_PAS_chr4_0131_subunit_degradation
   217 H2O + 217 ATP + PAS_chr4_0131_subunit => 217 H+ + 217 Phosphate + 4 L-Glutamine + 13 L-Glutamate + 217 ADP + 3 L-Methionine + 11 L-Serine + 14 L-Alanine + 11 L-Aspartate + 10 Glycine + 5 L-Asparagine + 10 L-Arginine + 8 L-Phenylalanine + 15 L-Lysine + 4 L-Tyrosine + 7 L-Threonine + 20 L-Leucine + 4 L-Histidine + 14 L-Valine + 9 L-Proline + 6 L-Isoleucine  (cytoplasm)

17725. PAS_chr4_0139 folding into c (PAS_chr4_0139_folding_c)
   PAS_chr4_0139_peptide => PAS_chr4_0139_folding  (cytoplasm)

17726. PAS_chr4_0139 Misfolding (PAS_chr4_0139_misfold_c)
   PAS_chr4_0139_folding => PAS_chr4_0139_misfolding  (cytoplasm)

17727. PAS_chr4_0139 Misfolding (PAS_chr4_0139_degradation_misfolding_c)
   PAS_chr4_0139_misfolding => PAS_chr4_0139_subunit  (cytoplasm)

17728. r_PAS_chr4_0139_subunit_degradation
   504 H2O + 504 ATP + PAS_chr4_0139_subunit => 504 H+ + 504 Phosphate + 10 L-Glutamine + 18 L-Glutamate + 504 ADP + 7 L-Methionine + 25 L-Serine + 30 L-Alanine + 18 L-Aspartate + 29 Glycine + 10 L-Asparagine + 30 L-Arginine + 7 L-Tryptophan + 15 L-Phenylalanine + 41 L-Lysine + 11 L-Tyrosine + 30 L-Threonine + 2 L-Cysteine + 21 L-Leucine + 15 L-Histidine + 36 L-Valine + 16 L-Proline + 18 L-Isoleucine  (cytoplasm)

17729. PAS_chr4_0180 folding into c (PAS_chr4_0180_folding_c)
   PAS_chr4_0180_peptide => PAS_chr4_0180_folding  (cytoplasm)

17730. PAS_chr4_0180 Misfolding (PAS_chr4_0180_misfold_c)
   PAS_chr4_0180_folding => PAS_chr4_0180_misfolding  (cytoplasm)

17731. PAS_chr4_0180 Misfolding (PAS_chr4_0180_degradation_misfolding_c)
   PAS_chr4_0180_misfolding => PAS_chr4_0180_subunit  (cytoplasm)

17732. r_PAS_chr4_0180_subunit_degradation
   152 H2O + 152 ATP + PAS_chr4_0180_subunit => 152 H+ + 152 Phosphate + L-Glutamine + 11 L-Glutamate + 152 ADP + 5 L-Methionine + 3 L-Serine + 7 L-Alanine + 7 L-Aspartate + 6 Glycine + 5 L-Asparagine + 10 L-Arginine + L-Tryptophan + 5 L-Phenylalanine + 15 L-Lysine + 3 L-Tyrosine + 5 L-Threonine + 9 L-Leucine + 2 L-Histidine + 13 L-Valine + 5 L-Proline + 5 L-Isoleucine  (cytoplasm)

17733. PAS_chr4_0201 folding into c (PAS_chr4_0201_folding_c)
   PAS_chr4_0201_peptide => PAS_chr4_0201_folding  (cytoplasm)

17734. PAS_chr4_0201 Misfolding (PAS_chr4_0201_misfold_c)
   PAS_chr4_0201_folding => PAS_chr4_0201_misfolding  (cytoplasm)

17735. PAS_chr4_0201 Misfolding (PAS_chr4_0201_degradation_misfolding_c)
   PAS_chr4_0201_misfolding => PAS_chr4_0201_subunit  (cytoplasm)

17736. r_PAS_chr4_0201_subunit_degradation
   698 H2O + 698 ATP + PAS_chr4_0201_subunit => 698 H+ + 698 Phosphate + 21 L-Glutamine + 26 L-Glutamate + 698 ADP + 14 L-Methionine + 26 L-Serine + 40 L-Alanine + 35 L-Aspartate + 73 Glycine + 28 L-Asparagine + 41 L-Arginine + 6 L-Tryptophan + 19 L-Phenylalanine + 28 L-Lysine + 21 L-Tyrosine + 27 L-Threonine + 7 L-Cysteine + 35 L-Leucine + 7 L-Histidine + 31 L-Valine + 25 L-Proline + 28 L-Isoleucine  (cytoplasm)

17737. PAS_chr4_0208 folding into c (PAS_chr4_0208_folding_c)
   PAS_chr4_0208_peptide => PAS_chr4_0208_folding  (cytoplasm)

17738. PAS_chr4_0208 Misfolding (PAS_chr4_0208_misfold_c)
   PAS_chr4_0208_folding => PAS_chr4_0208_misfolding  (cytoplasm)

17739. PAS_chr4_0208 Misfolding (PAS_chr4_0208_degradation_misfolding_c)
   PAS_chr4_0208_misfolding => PAS_chr4_0208_subunit  (cytoplasm)

17740. r_PAS_chr4_0208_subunit_degradation
   258 H2O + 258 ATP + PAS_chr4_0208_subunit => 258 H+ + 258 Phosphate + 5 L-Glutamine + 15 L-Glutamate + 258 ADP + 4 L-Methionine + 10 L-Serine + 19 L-Alanine + 5 L-Aspartate + 15 Glycine + 6 L-Asparagine + 19 L-Arginine + L-Tryptophan + 10 L-Phenylalanine + 23 L-Lysine + 8 L-Tyrosine + 8 L-Threonine + L-Cysteine + 17 L-Leucine + 5 L-Histidine + 16 L-Valine + 7 L-Proline + 6 L-Isoleucine  (cytoplasm)

17741. PAS_chr4_0211 folding into c (PAS_chr4_0211_folding_c)
   PAS_chr4_0211_peptide => PAS_chr4_0211_folding  (cytoplasm)

17742. PAS_chr4_0211 Misfolding (PAS_chr4_0211_misfold_c)
   PAS_chr4_0211_folding => PAS_chr4_0211_misfolding  (cytoplasm)

17743. PAS_chr4_0211 Misfolding (PAS_chr4_0211_degradation_misfolding_c)
   PAS_chr4_0211_misfolding => PAS_chr4_0211_subunit  (cytoplasm)

17744. r_PAS_chr4_0211_subunit_degradation
   244 H2O + 244 ATP + PAS_chr4_0211_subunit => 244 H+ + 244 Phosphate + 8 L-Glutamine + 16 L-Glutamate + 244 ADP + 2 L-Methionine + 12 L-Serine + 8 L-Alanine + 10 L-Aspartate + 7 Glycine + 4 L-Asparagine + 10 L-Arginine + 9 L-Phenylalanine + 20 L-Lysine + 3 L-Tyrosine + 11 L-Threonine + 20 L-Leucine + 3 L-Histidine + 19 L-Valine + 12 L-Proline + 15 L-Isoleucine  (cytoplasm)

17745. PAS_chr4_0246 folding into c (PAS_chr4_0246_folding_c)
   PAS_chr4_0246_peptide => PAS_chr4_0246_folding  (cytoplasm)

17746. PAS_chr4_0246 Misfolding (PAS_chr4_0246_misfold_c)
   PAS_chr4_0246_folding => PAS_chr4_0246_misfolding  (cytoplasm)

17747. PAS_chr4_0246 Misfolding (PAS_chr4_0246_degradation_misfolding_c)
   PAS_chr4_0246_misfolding => PAS_chr4_0246_subunit  (cytoplasm)

17748. r_PAS_chr4_0246_subunit_degradation
   366 H2O + 366 ATP + PAS_chr4_0246_subunit => 366 H+ + 366 Phosphate + 8 L-Glutamine + 21 L-Glutamate + 366 ADP + 6 L-Methionine + 9 L-Serine + 18 L-Alanine + 20 L-Aspartate + 23 Glycine + 9 L-Asparagine + 21 L-Arginine + L-Tryptophan + 11 L-Phenylalanine + 25 L-Lysine + 6 L-Tyrosine + 13 L-Threonine + 26 L-Leucine + 9 L-Histidine + 26 L-Valine + 13 L-Proline + 18 L-Isoleucine  (cytoplasm)

17749. PAS_chr4_0267 folding into c (PAS_chr4_0267_folding_c)
   PAS_chr4_0267_peptide => PAS_chr4_0267_folding  (cytoplasm)

17750. PAS_chr4_0267 Misfolding (PAS_chr4_0267_misfold_c)
   PAS_chr4_0267_folding => PAS_chr4_0267_misfolding  (cytoplasm)

17751. PAS_chr4_0267 Misfolding (PAS_chr4_0267_degradation_misfolding_c)
   PAS_chr4_0267_misfolding => PAS_chr4_0267_subunit  (cytoplasm)

17752. r_PAS_chr4_0267_subunit_degradation
   165 H2O + 165 ATP + PAS_chr4_0267_subunit => 165 H+ + 165 Phosphate + 6 L-Glutamine + 7 L-Glutamate + 165 ADP + 3 L-Methionine + 18 L-Serine + 4 L-Alanine + 5 L-Aspartate + 8 Glycine + 5 L-Asparagine + 12 L-Arginine + L-Phenylalanine + 15 L-Lysine + 5 L-Tyrosine + 3 L-Threonine + 8 L-Leucine + 2 L-Histidine + 12 L-Valine + 5 L-Proline + 9 L-Isoleucine  (cytoplasm)

17753. PAS_chr4_0292 folding into c (PAS_chr4_0292_folding_c)
   PAS_chr4_0292_peptide => PAS_chr4_0292_folding  (cytoplasm)

17754. PAS_chr4_0292 Misfolding (PAS_chr4_0292_misfold_c)
   PAS_chr4_0292_folding => PAS_chr4_0292_misfolding  (cytoplasm)